One subsystem of 1528099.142 (emmamglass/ProbioticsAndWomensHealth), a genome-scale metabolic model of Lawsonella clevelandensis: 4 reactions and 6 genes.
The model file names no subsystems; reactions are grouped by the subsystem or pathway that their identifiers have in BiGG, VMH, KEGG or MetaCyc, so a group may be only a fragment of its pathway.
The model names genes by KEGG entries, such as amyc:CU254_25995. These are probably homologs, not this organism's own genes.

- Digalactosylceramide + H2O <=> beta D-Galactose + Cerebroside in the cytosol. Digalactosylceramide galactohydrolase (EC 3.2.1.22), encoded by amyc:CU254_25995 or cbq:AL705_06755.
- Sulfatide + H2O <=> Sulfate + H+ + Cerebroside in the cytosol. Sulfatide sulfohydrolase (EC 3.1.6.1, 3.1.6.8), encoded by vir:X953_15095.
- Ceramide + H2O <=> Sphingoid + Fatty acid in the cytosol. N-Acylsphingosine amidohydrolase (EC 3.5.1.23), encoded by cbq:AL705_01495 or cbq:AL705_01465.
- Sphinganine + NADP <=> 3-Dehydrosphinganine + NADPH + H+ in the cytosol. Sphinganine Nadp 3 Oxidoreductase (EC 1.1.1.102), encoded by abai:IMCC26256_11876.

Subsystem: Sphingolipid metabolism